Atrazine degradation in Bordetella pertussis (strain Tohama I / ATCC BAA-589 / NCTC 13251)
Subsystem of Path2Models BMID000000141428, a genome-scale metabolic model of Bordetella pertussis (strain Tohama I / ATCC BAA-589 / NCTC 13251). It holds 1 reaction and 6 genes.
The model assigns no subsystems; reactions are grouped by the KEGG pathway of their KEGG reaction, so a group may be only a fragment of its pathway. Arrows are two-way because the pipeline did not curate directions.

- 2 H(+) + urea + H2O ⇌ CO(2) + 2 NH4(+) in the intracellular. Urea amidohydrolase (EC 3.5.1.5), encoded by BP3168 or BP3169 or BP3171 or MetaCyc_BP3168_MONOMER or MetaCyc_BP3169_MONOMER or MetaCyc_BP3171_MONOMER. KEGG R00131.